Folate Biosynthesis (SMP0439905)

Organism: Acinetobacter johnsonii SH046
Category: Metabolite Pathway / Metabolic
Propagated by homology from SMP0000925

Description:
The biosynthesis of folic acid begins as a product of purine nucleotides de novo biosynthesis pathway. Purine nucleotides are involved in a reaction with water through a GTP cyclohydrolase 1 protein complex, resulting in a hydrogen ion, formic acid and 7,8-dihydroneopterin 3-triphosphate. The latter compound is dephosphorylated through a dihydroneopterin triphosphate pyrophosphohydrolase resulting in the release of a pyrophosphate, hydrogen ion and 7,8-dihydroneopterin 3-phosphate. The latter product reacts with water spontaneously resulting in the release of a phosphate and a 7,8 -dihydroneopterin. 7,8 -dihydroneopterin reacts with a dihydroneopterin aldolase, releasing a glycoaldehyde and 6-hydroxymethyl-7,9-dihydropterin. Continuing, 6-hydroxymethyl-7,9-dihydropterin is phosphorylated with a ATP-driven 6-hydroxymethyl-7,8-dihydropterin pyrophosphokinase resulting in a (2-amino-4-hydroxy-7,8-dihydropteridin-6-yl)methyl diphosphate. Chorismate is metabolized by reacting with L-glutamine through a 4-amino-4-deoxychorismate synthase resulting in L-glutamic acid and 4-amino-4-deoxychorismate. The latter product is then catalyzed via an aminodeoxychorismate lyase resulting in pyruvic acid, hydrogen ion and p-aminobenzoic acid. (2-amino-4-hydroxy-7,8-dihydropteridin-6-yl)methyl diphosphate and p-aminobenzoic acid react with the help of a dihydropteroate synthase resulting in pyrophosphate and 7,8-dihydropteroic acid. This compound then reacts with L-glutamic acid through an ATP driven bifunctional folylpolyglutamate synthease / dihydrofolate synthease resulting in a 7,8-dihydrofolate monoglutamate. 7,8-dihydrofolate monoglutamate is then reduced via a NADPH mediated dihydrofolate reductase resulting in a tetrahydrofate which will continue and become a metabolite of the folate pathway